A KEGG organism pathway
Organism: Janthinobacterium sp. 17J80-10 (Prokaryotes > Bacteria > Betaproteobacteria > Janthinobacterium)
Derived from the reference map by orthology, which does not show that the pathway is active here.

## Reaction sequence 1
1. Pantothenate => D-4'-Phosphopantothenate. ATP + Pantothenate <=> ADP + D-4'-Phosphopantothenate (R03018, EC 2.7.1.33). Catalysed by type III pantothenate kinase: EKL02_03060.
2. D-4'-Phosphopantothenate => (R)-4'-Phosphopantothenoyl-L-cysteine. CTP + D-4'-Phosphopantothenate + L-Cysteine <=> CMP + Diphosphate + (R)-4'-Phosphopantothenoyl-L-cysteine (R04231, EC 6.3.2.5). Catalysed by phosphopantothenoylcysteine decarboxylase / phosphopantothenate---cysteine ligase: coaBC (EKL02_14595).
3. (R)-4'-Phosphopantothenoyl-L-cysteine => Pantetheine 4'-phosphate. (R)-4'-Phosphopantothenoyl-L-cysteine <=> Pantetheine 4'-phosphate + CO2 (R03269, EC 4.1.1.36). Catalysed by phosphopantothenoylcysteine decarboxylase / phosphopantothenate---cysteine ligase: coaBC.
4. Pantetheine 4'-phosphate <=> Dephospho-CoA. ATP + Pantetheine 4'-phosphate <=> Diphosphate + Dephospho-CoA (R03035, EC 2.7.7.3). Catalysed by pantetheine-phosphate adenylyltransferase: EKL02_03805.
5. Dephospho-CoA => CoA. ATP + Dephospho-CoA <=> ADP + CoA (R00130, EC 2.7.1.24). Catalysed by dephospho-CoA kinase: EKL02_04500.

## Reaction sequence 2 (genes listed for only part of it)
1. L-Valine <=> 3-Methyl-2-oxobutanoic acid. L-Valine + 2-Oxoglutarate <=> 3-Methyl-2-oxobutanoic acid + L-Glutamate (R01214, EC 2.6.1.42). Catalysed by branched-chain amino acid aminotransferase: EKL02_05300.
2. 3-Methyl-2-oxobutanoic acid => 2-Dehydropantoate. 5,10-Methylenetetrahydrofolate + 3-Methyl-2-oxobutanoic acid + H2O <=> Tetrahydrofolate + 2-Dehydropantoate (R01226, EC 2.1.2.11). Catalysed by 3-methyl-2-oxobutanoate hydroxymethyltransferase: panB (EKL02_05105).
3. 2-Dehydropantoate <=> (R)-Pantoate. Reaction R02472. No gene is listed for this step.
4. New starting compound: L-Aspartate => beta-Alanine. L-Aspartate <=> beta-Alanine + CO2 (R00489, EC 4.1.1.11). Catalysed by aspartate 1-decarboxylase: EKL02_16595.
5. (R)-Pantoate + beta-Alanine => Pantothenate. ATP + (R)-Pantoate + beta-Alanine <=> AMP + Diphosphate + Pantothenate (R02473, EC 6.3.2.1). Catalysed by pantoate--beta-alanine ligase: EKL02_08345.

## Further reactions
  CoA + Apo-[acyl-carrier protein] => Acyl-carrier protein + Adenosine 3',5'-bisphosphate. CoA + Apo-[acyl-carrier protein] <=> Adenosine 3',5'-bisphosphate + Acyl-carrier protein (R01625, EC 2.7.8.7, 2.7.8.-). Catalysed by holo-[acyl-carrier protein] synthase: EKL02_08730; 4'-phosphopantetheinyl transferase: EKL02_10370.
  Pyruvate => (S)-2-Acetolactate. (S)-2-Acetolactate + CO2 <=> 2 Pyruvate (R00226, EC 2.2.1.6). Catalysed by acetolactate synthase I/II/III large subunit: EKL02_11280; acetolactate synthase I/III small subunit: ilvN (EKL02_11275).
  (S)-2-Acetolactate => (R)-2,3-Dihydroxy-3-methylbutanoate. (R)-2,3-Dihydroxy-3-methylbutanoate + NADP+ <=> (S)-2-Acetolactate + NADPH + H+ (R04439, EC 1.1.1.86). Catalysed by ketol-acid reductoisomerase: ilvC (EKL02_11270).
  (R)-2,3-Dihydroxy-3-methylbutanoate => 3-Methyl-2-oxobutanoic acid. (R)-2,3-Dihydroxy-3-methylbutanoate <=> 3-Methyl-2-oxobutanoic acid + H2O (R04441, EC 4.2.1.9). Catalysed by dihydroxy-acid dehydratase: EKL02_04150.
  Pantetheine => Pantetheine 4'-phosphate. ATP + Pantetheine <=> ADP + Pantetheine 4'-phosphate (R02971, EC 2.7.1.33). Catalysed by type III pantothenate kinase: EKL02_03060.
  N-((R)-Pantothenoyl)-L-cysteine => (R)-4'-Phosphopantothenoyl-L-cysteine. ATP + N-((R)-Pantothenoyl)-L-cysteine <=> ADP + (R)-4'-Phosphopantothenoyl-L-cysteine (R04391, EC 2.7.1.33). Catalysed by type III pantothenate kinase: EKL02_03060.

The pathway described above: Pantothenate and CoA biosynthesis - Janthinobacterium sp. 17J80-10
KEGG pathway jaj00770
Class: Metabolism > Metabolism of cofactors and vitamins

## Modules complete in this genome
  Valine/isoleucine biosynthesis, pyruvate => valine / 2-oxobutanoate => isoleucine (M00019)
  Coenzyme A biosynthesis, pantothenate => CoA (M00120)
